Isoleucine degradation in Staphylococcus aureus subsp. aureus Mu3
Subsystem of Staphylococcus aureus subsp. aureus Mu3 SEED model (ModelSEED/ProjectNotebooks), a genome-scale metabolic model of Staphylococcus aureus subsp. aureus Mu3. It holds 8 reactions and 11 genes.

- 2-Oxoglutarate + L-Isoleucine <-> L-Glutamate + 3MOP in the cytosol. L-Isoleucine:2-oxoglutarate aminotransferase (EC 2.6.1.42), encoded by peg.520.
- TPP + H+ + 3MOP -> CO2 + 2-Methyl-1-hydroxybutyl-TPP in the cytosol. rxn07434 (EC 1.2.4.4), encoded by peg.1399 and peg.1400 and peg.1399.
- Lipoamide + 2-Methyl-1-hydroxybutyl-TPP <-> TPP + S-(2-Methylbutanoyl)-dihydrolipoamide-E in the cytosol. rxn07435 (EC 1.2.4.4), encoded by peg.1399 and peg.1400 and peg.1399.
- Dihydrolipoamide + 2-Methylbutyryl-CoA <-> CoA + S-(2-Methylbutanoyl)-dihydrolipoamide-E in the cytosol. (S)-2-methylbutanoyl-CoA:enzyme N6-(dihydrolipoyl)lysine (EC 2.3.1.168), encoded by peg.1398.
- NAD + 2-methyl-3-hydroxy-butyryl-CoA <-> NADH + H+ + 2-Methylacetoacetyl-CoA in the cytosol. (2S,3S)-3-hydroxy-2-methylbutanoyl-CoA:NAD+ oxidoreductase (EC 1.1.1.35), encoded by (peg.210) or (peg.2153).
- Acetyl-CoA + Propionyl-CoA <-> CoA + 2-Methylacetoacetyl-CoA in the cytosol. Propanoyl-CoA:acetyl-CoA C-acyltransferase (EC 2.3.1.16), encoded by (peg.542) or (peg.329) or (peg.209).
- 2-methyl-3-hydroxy-butyryl-CoA <-> H2O + Tiglyl-CoA in the cytosol. (2S,3S)-3-Hydroxy-2-methylbutanoyl-CoA hydro-liase (EC 4.2.1.17), encoded by peg.210.
- O2 + 2 2-Methylbutyryl-CoA -> 2 H2O + 2 Tiglyl-CoA in the cytosol. (S)-2-methylbutanoyl-CoA:oxygen 2,3-oxidoreductase (EC 1.3.99.2), encoded by (peg.2098) or (peg.156).